Amino sugar and nucleotide sugar metabolism - Wolbachia endosymbiont of Drosophila mauritiana
KEGG pathway wdm00520
Organism: Wolbachia endosymbiont of Drosophila mauritiana (Prokaryotes > Bacteria > Alphaproteobacteria > Wolbachia)
Projected from a reference pathway through KEGG orthologs, so not all of it need apply to this organism.
Class: Metabolism > Glycan biosynthesis and metabolism

UDP-MurNAc biosynthesis, Fru-6P => UDP-MurNAc (module M00995, partly present):
Step 1: D-Fructose 6-phosphate => D-Glucosamine 6-phosphate. L-Glutamine + D-Fructose 6-phosphate <=> L-Glutamate + D-Glucosamine 6-phosphate (R00768, EC 2.6.1.16). Catalysed by glutamine---fructose-6-phosphate transaminase (isomerizing): glmS (EJB00_01910).
Step 2: D-Glucosamine 6-phosphate <=> alpha-D-Glucosamine 1-phosphate. Reaction R02060. No gene is listed for this step.
Step 3: alpha-D-Glucosamine 1-phosphate => N-Acetyl-alpha-D-glucosamine 1-phosphate. Acetyl-CoA + alpha-D-Glucosamine 1-phosphate <=> CoA + N-Acetyl-alpha-D-glucosamine 1-phosphate (R05332, EC 2.3.1.157). Catalysed by bifunctional UDP-N-acetylglucosamine pyrophosphorylase / glucosamine-1-phosphate N-acetyltransferase: EJB00_01410.
Step 4: N-Acetyl-alpha-D-glucosamine 1-phosphate => UDP-N-acetyl-alpha-D-glucosamine. UTP + N-Acetyl-alpha-D-glucosamine 1-phosphate <=> Diphosphate + UDP-N-acetyl-alpha-D-glucosamine (R00416, EC 2.7.7.23). Catalysed by bifunctional UDP-N-acetylglucosamine pyrophosphorylase / glucosamine-1-phosphate N-acetyltransferase: EJB00_01410.
Step 5: UDP-N-acetyl-alpha-D-glucosamine => UDP-N-acetyl-3-(1-carboxyvinyl)-D-glucosamine. Phosphoenolpyruvate + UDP-N-acetyl-alpha-D-glucosamine <=> UDP-N-acetyl-3-(1-carboxyvinyl)-D-glucosamine + Orthophosphate (R00660, EC 2.5.1.7). Catalysed by UDP-N-acetylglucosamine 1-carboxyvinyltransferase: murA (EJB00_00480).
Step 6: UDP-N-acetyl-3-(1-carboxyvinyl)-D-glucosamine => UDP-N-acetylmuramate. UDP-N-acetylmuramate + NAD+ <=> UDP-N-acetyl-3-(1-carboxyvinyl)-D-glucosamine + NADH + H+ (R03191, EC 1.3.1.98). Catalysed by UDP-N-acetylmuramate dehydrogenase: murB (EJB00_04250). Alternatively: UDP-N-acetylmuramate + NADP+ <=> UDP-N-acetyl-3-(1-carboxyvinyl)-D-glucosamine + NADPH + H+ (R03192, EC 1.3.1.98). Catalysed by UDP-N-acetylmuramate dehydrogenase: murB.

Further reactions:
* UDP-glucose => UDP-glucuronate. UDP-glucose + H2O + 2 NAD+ <=> UDP-glucuronate + 2 NADH + 2 H+ (R00286, EC 1.1.1.22). Catalysed by UDPglucose 6-dehydrogenase: EJB00_04570.
* D-Mannose 6-phosphate <=> D-Mannose 1-phosphate (R01818, EC 5.4.2.8). Catalysed by phosphomannomutase: EJB00_01385.
